Fatty acid biosynthesis in Escherichia coli DEC3A
Subsystem of AGORA2 Escherichia coli DEC3A, a genome-scale metabolic model of Escherichia coli DEC3A, version 2.01. It holds 3 reactions and 2 genes.

reaction | equation | compartment | EC | gene rule | PMID
3-Hydroxy-OPC4-CoA :NAD+ Oxidoreductase | 3-Hydroxy-OPC4-CoA + NAD+ <-> 3-Oxo-OPC4-CoA + H+ + NADH | cytosol | - | BD49_RS10620 or BD49_RS24040 | -
3-Hydroxy-OPC6-CoA:NAD+ Oxidoreductase | 3-Hydroxy-OPC6-CoA + NAD+ <-> 3-Oxo-OPC6-CoA + H+ + NADH | cytosol | - | BD49_RS10620 or BD49_RS24040 | -
3-Hydroxy-OPC8-CoA:NAD+ Oxidoreductase | 3-Hydroxy-OPC8-CoA + NAD+ <-> 3-Oxo-OPC8-CoA + H+ + NADH | cytosol | - | BD49_RS10620 or BD49_RS24040 | -